Fatty Acid Degradation in an organism or community that the file does not name
Subsystem of iCyn731 (Fxe/biomodels), a genome-scale metabolic model of an organism or community that the file does not name. It holds 11 reactions and 5 genes.
The model file names no subsystems; reactions are grouped by the subsystem or pathway that their identifiers have in BiGG, VMH, KEGG or MetaCyc, so a group may be only a fragment of its pathway.

1. Acetyl-CoA:acetyl-CoA C-acetyltransferase (rxn00178), EC 2.3.1.16
   2 Acetyl-CoA <=> CoA + Acetoacetyl-CoA  (cytosol)
   Genes: Cyan7425_3064 or Cyan7425_4054

2. (S)-3-Hydroxybutanoyl-CoA:NAD+ oxidoreductase (rxn01451), EC 1.1.1.35
   NAD + (S)-3-Hydroxybutyryl-CoA <=> NADH + H+ + Acetoacetyl-CoA  (cytosol)
   Genes: Cyan7425_3065

3. (S)-3-Hydroxybutanoyl-CoA hydro-lyase (rxn02167), EC 4.2.1.17
   (S)-3-Hydroxybutyryl-CoA <=> H2O + Crotonyl-CoA  (cytosol)
   Genes: Cyan7425_3065

4. Butanoyl-CoA:oxygen 2-oxidoreductase (rxn00872), EC 1.3.99.3
   FADH2 + Crotonyl-CoA => FAD + Butyryl-CoA  (cytosol)
   Genes: Cyan7425_1173

5. primary_alcohol:NAD+ oxidoreductase (rxn05871), EC 1.1.1.1
   NAD + 1-Alcohol <=> NADH + H+ + RCHO  (cytosol)
   Genes: Cyan7425_4050

6. Decanoyl-CoA:(acceptor) 2,3-oxidoreductase (rxn03253), EC 1.3.99.3
   FADH2 + (2E)-Decenoyl-CoA => FAD + Decanoyl-CoA  (cytosol)
   Genes: Cyan7425_1173

7. Hexanoyl-CoA:(acceptor) 2,3-oxidoreductase (rxn03251), EC 1.3.99.3
   FADH2 + (2E)-Hexenoyl-CoA => FAD + Hexanoyl-CoA  (cytosol)
   Genes: Cyan7425_1173

8. Tetradecanoyl-CoA:(acceptor) 2,3-oxidoreductase (rxn02803), EC 1.3.99.3
   FADH2 + (2E)-Tetradecenoyl-CoA => FAD + Myristoyl-CoA  (cytosol)
   Genes: Cyan7425_1173

9. Lauroyl-CoA:(acceptor) 2,3-oxidoreductase (rxn02720), EC 1.3.99.3
   FADH2 + (2E)-Dodecenoyl-CoA => FAD + Lauroyl-CoA  (cytosol)
   Genes: Cyan7425_1173

10. Octanoyl-CoA:oxygen 2-oxidoreductase (rxn02679), EC 1.3.99.3
   FADH2 + (2E)-Octenoyl-CoA => FAD + Octanoyl-CoA  (cytosol)
   Genes: Cyan7425_1173

11. Palmitoyl-CoA:oxygen 2-oxidoreductase (rxn00946), EC 1.3.99.3
   FADH2 + (2E)-Hexadecenoyl-CoA => FAD + Palmitoyl-CoA  (cytosol)
   Genes: Cyan7425_1173

Genes: Cyan7425_3064, Cyan7425_4054, Cyan7425_3065, Cyan7425_4050, Cyan7425_1173